Phenylalanine, tyrosine and tryptophan biosynthesis in Eubacterium ventriosum
Subsystem of 39496.0 (lanl/friendlyNets), a genome-scale metabolic model of Eubacterium ventriosum. It holds 16 reactions and 11 genes.
The model file names no subsystems; reactions are grouped by the subsystem or pathway that their identifiers have in BiGG, VMH, KEGG or MetaCyc, so a group may be only a fragment of its pathway.

- Indoleglycerol phosphate <=> Glyceraldehyde3-phosphate + indol in the cytosol. (1S,2R)-1-C-(indol-3-yl)glycerol 3-phosphate D-glyceraldehyde-3-phosphate-lyase (EC 4.1.2.8, 4.2.1.20), encoded by trpB [WP_005362981.1] and trpA [WP_005362980.1].
- L-Serine + indol => L-Tryptophan + H2O in the cytosol. L-serine hydro-lyase (adding indole; L-tryptophan-forming) (EC 4.2.1.122, 4.2.1.20), encoded by trpB [WP_005362981.1] and trpA [WP_005362980.1].
- Shikimate + ATP => 3-phosphoshikimate + ADP + H+ in the cytosol. ATP:shikimate 3-phosphotransferase (EC 2.7.1.71), encoded by aroD [WP_198006733.1] or NQ558_RS05520 [WP_005358846.1].
- Phosphoenolpyruvate + 3-phosphoshikimate <=> Phosphate + 5-O--1-Carboxyvinyl-3-phosphoshikimate in the cytosol. Phosphoenolpyruvate:3-phosphoshikimate 5-O-(1-carboxyvinyl)-transferase (EC 2.5.1.19), encoded by aroA [WP_005362999.1].
- 5-O--1-Carboxyvinyl-3-phosphoshikimate => Phosphate + Chorismate in the cytosol. 5-O-(1-Carboxyvinyl)-3-phosphoshikimate phosphate-lyase (chorismate-forming) (EC 4.2.3.5), encoded by aroC [WP_005359435.1].
- Chorismate => Prephenate in the cytosol. Chorismate pyruvatemutase (EC 5.4.99.5), encoded by NQ558_RS11735 [WP_005361684.1] or NQ558_RS11735 [WP_005361684.1].
- NAD + Prephenate => NADH + p-hydroxyphenylpyruvate + CO2 in the cytosol. Prephenate:NAD+ oxidoreductase(decarboxylating) (EC 1.3.1.12), encoded by aroA [WP_005362999.1] or NQ558_RS07700 [WP_005362984.1].
- NADP + Prephenate => NADPH + CO2 + p-hydroxyphenylpyruvate in the cytosol. Prephenate:NADP+ oxidoreductase(decarboxylating) (EC 1.3.1.13), encoded by NQ558_RS07700 [WP_005362984.1].
- H+ + Prephenate => Phenylpyruvate + H2O + CO2 in the cytosol. prephenate hydro-lyase (decarboxylating; phenylpyruvate-forming) (EC 4.2.1.51, 4.2.1.91), encoded by NQ558_RS11735 [WP_005361684.1] or NQ558_RS11735 [WP_005361684.1].
- NADP + Shikimate <=> 3-Dehydroshikimate + NADPH + H+ in the cytosol. Shikimate:NADP+ 3-oxidoreductase (EC 1.1.1.25, 1.1.1.282), encoded by NQ558_RS09920 [WP_005360786.1].
- NAD + Shikimate <=> NADH + H+ + 3-Dehydroshikimate in the cytosol. shikimate:NAD+ 3-oxidoreductase (EC 1.1.1.-, 1.1.1.282), encoded by NQ558_RS09920 [WP_005360786.1].
- Quinate + NAD <=> NADH + H+ + 5-Dehydroquinate in the cytosol. L-quinate:NAD+ 3-oxidoreductase (EC 1.1.1.24, 1.1.1.282), encoded by NQ558_RS09920 [WP_005360786.1].
- NADP + Quinate <=> NADPH + H+ + 5-Dehydroquinate in the cytosol. L-quinate:NADP+ 3-oxidoreductase (EC 1.1.1.282), encoded by NQ558_RS09920 [WP_005360786.1].
- 5-Dehydroquinate => H2O + 3-Dehydroshikimate in the cytosol. 3-Dehydroquinate hydro-lyase (EC 4.2.1.10), no gene assigned.
- H2O + Phosphoenolpyruvate + D-Erythrose4-phosphate => Phosphate + DAHP in the cytosol. Phosphoenolpyruvate:D-erythrose-4-phosphate C-(1-carboxyvinyl)transferase (phosphate hydrolysing, 2-carboxy-2-oxoethyl-forming) (EC 2.5.1.54, 4.1.2.15), encoded by NQ558_RS08155 [WP_005362822.1].
- DAHP => 5-Dehydroquinate + Phosphate in the cytosol. 2-Dehydro-3-deoxy-D-arabino-heptonate 7-phosphate phosphate-lyase (cyclyzing) (EC 4.2.3.4), encoded by aroB [WP_005362628.1].

Genes: trpB, trpA, aroD, NQ558_RS05520, aroA, NQ558_RS07700, aroB, NQ558_RS11735, NQ558_RS09920, aroC, NQ558_RS08155